One subsystem of KBase model GCF_000294715.1, a genome-scale metabolic model of Bartonella quintana RM-11: 3 reactions and 3 genes.
The model file names no subsystems; reactions are grouped by the subsystem or pathway that their identifiers have in BiGG, VMH, KEGG or MetaCyc, so a group may be only a fragment of its pathway.

reaction | equation | compartment | EC | gene rule | PMID
UDP-N-acetylmuramate:L-alanine ligase (ADP-forming) | ATP + L-Alanine + UDP-MurNAc → ADP + Phosphate + H+ + UDP-N-acetylmuramoyl-L-alanine | cytosol | 6.3.2.8 | RM11_RS04420 | -
UDP-N-acetylmuramoyl-L-alanine:D-glutamate ligase(ADP-forming) | ATP + D-Glutamate + UDP-N-acetylmuramoyl-L-alanine → ADP + Phosphate + H+ + UDP-N-acetylmuramoyl-L-alanyl-D-glutamate | cytosol | 6.3.2.9 | RM11_RS04435 | -
glutamate racemase | L-Glutamate ⇌ D-Glutamate | cytosol | 5.1.1.3 | RM11_RS03125 | -

Subsystem: D-Glutamine and D-glutamate metabolism